One subsystem of S51_minglc_871_04-11-2021 (andreas-wagner-uzh/community-assembly-2022), a genome-scale metabolic model of an organism or community that the file does not name: 3 reactions.
The model file names no subsystems; reactions are grouped by the subsystem or pathway that their identifiers have in BiGG, VMH, KEGG or MetaCyc, so a group may be only a fragment of its pathway.

1. L-1-Pyrroline-5-carboxylate:NAD+ oxidoreductase
   2 H2O + NADP + 1pyr5c -> NADPH + L-Glutamate + H+  (cytosol)

2. L-Glutamate:NAD+ oxidoreductase (deaminating)
   H2O + NAD + L-Glutamate <-> NADH + NH3 + 2-Oxoglutarate + H+  (cytosol)

3. L-Glutamate:NADP+ oxidoreductase (deaminating)
   H2O + NADP + L-Glutamate <-> NADPH + NH3 + 2-Oxoglutarate + H+  (cytosol)

Subsystem: Alanine, aspartate and glutamate metabolism